One subsystem of Path2Models BMID000000140628, a genome-scale metabolic model of Burkholderia pseudomallei (strain 1106a): 3 reactions and 10 genes.
The model assigns no subsystems; reactions are grouped by the KEGG pathway of their KEGG reaction, so a group may be only a fragment of its pathway. Arrows are two-way because the pipeline did not curate directions.

1. Penicillin amidohydrolase, EC 3.5.1.11
   H2O + penicillin <-> 6-aminopenicillanic acid zwitterion + fatty acid anion  (intracellular)
   Genes: BURPS1106A_0792 or BURPS1106A_2028 or BURPS1106A_A0278 or MetaCyc_GHVF_4363_MONOMER or MetaCyc_GHVF_791_MONOMER or MetaCyc_GHVF_2028_MONOMER

2. Penicillin hydrolase, EC 3.5.2.6
   H2O + penicillin <-> penicilloic acid  (intracellular)
   Genes: BURPS1106A_A1301 or BURPS1106A_A2719

3. R04147, EC 5.1.1.17
   isopenicillin N(1-) <-> penicillin N(1-)  (intracellular)
   Genes: BURPS1106A_A1140 or MetaCyc_GHVF_5224_MONOMER

Subsystem: Penicillin and cephalosporin biosynthesis